One subsystem of GCA_040096145.1 (dienerlab/2026_strain_course), a genome-scale metabolic model of an organism or community that the file does not name: 4 reactions and 2 genes.

1. lactoyl-CoA:propanoate CoA-transferase, EC 2.8.3.1
   Propionate + Lactoyl-CoA <-> H+ + L-Lactate + Propionyl-CoA  (cytosol)
   Genes: JBBMFH010000031_1_34
   KEGG R01449; MetaNetX MNXR106999

2. Acetyl-CoA:propanoate CoA-transferase, EC 2.8.3.1
   Acetyl-CoA + Propionate <-> Acetate + Propionyl-CoA  (cytosol)
   Genes: JBBMFH010000031_1_34
   KEGG R00928; MetaNetX MNXR106755

3. rxn03798, EC 2.8.3.1
   Acetate + Lactoyl-CoA <-> H+ + L-Lactate + Acetyl-CoA  (cytosol)
   Genes: JBBMFH010000031_1_34
   KEGG R05508; MetaNetX MNXR109644

4. 4-Hydroxybutanoate:NAD+ oxidoreductase, EC 1.1.1.61
   NAD + 4-Hydroxybutanoate <-> H+ + NADH + 4-Oxobutanoate  (cytosol)
   Genes: JBBMFH010000019_1_81
   KEGG R01644; MetaNetX MNXR100140

Subsystem: succinate fermentation to butanoate